# De Novo Triacylglycerol Biosynthesis TG(22:0/24:0/24:1(15Z)) (SMP0092303, PW093324)

Organism: Rattus norvegicus
Category: Metabolite Pathway / Metabolic
Propagated by homology from SMP0019619

## Description
A triglyceride (TG, triacylglycerol, TAG, or triacylglyceride) is an ester derived from glycerol and three fatty acids. Triglycerides are the main constituents of body fat in humans and other animals, as well as vegetable fat. They are also present in the blood to enable the bidirectional transference of adipose fat and blood glucose from the liver, and are a major component of human skin oils (Wikipedia). De novo biosynthesis of triglycerides is also known as the phosphatidic acid pathway, and it is mainly associated with the liver and adipose tissue. All membrane-localized enzymes are coloured dark green in the image. First, dihydroxyacetone phosphate (or glycerone phosphate) from glycolysis is used by the cytosolic enzyme glycerol-3-phosphate dehydrogenase [NAD(+)] to synthesize sn-glycerol 3-phosphate. Second, the mitochondrial outer membrane enzyme glycerol-3-phosphate acyltransferase esterifies an acyl-group to the sn-1 position of sn-glycerol 3-phosphate to form 1-acyl-sn-glycerol 3-phosphate (lysophosphatidic acid or LPA). The next three steps are localized to the endoplasmic reticulum membrane. The enzyme 1-acyl-sn-glycerol-3-phosphate acyltransferase converts LPA into phosphatidic acid (1,2-diacyl-sn-glycerol 3-phosphate) by esterifying an acyl-group to the sn-2 position of the glycerol backbone. Next, magnesium-dependent phosphatidate phosphatase catalyzes the conversion of phosphatidic acid into diacylglycerol. Last, the enzyme diacylglycerol O-acyltransferase synthesizes triacylglycerol from diacylglycerol and a fatty acyl-CoA.

## Reactions
1. NADH + Dihydroxyacetone phosphate + Hydrogen Ion => NAD + Glycerol 3-phosphate; enzyme: Glycerol-3-phosphate dehydrogenase [NAD(+)], cytoplasmic (Gpd1l)
2. Docosanoyl-CoA + Glycerol 3-phosphate => Coenzyme A + LPA(22:0/0:0); enzyme: Glycerol-3-phosphate acyltransferase 2, mitochondrial (Gpat2)
3. Transport: LPA(22:0/0:0) [Mitochondrial Outer Membrane] => LPA(22:0/0:0) [Endoplasmic Reticulum Membrane]
4. Tetracosanoyl-CoA + LPA(22:0/0:0) => Coenzyme A + PA(22:0/24:0); enzyme: 1-acylglycerol-3-phosphate O-acyltransferase 1
5. Water + PA(22:0/24:0) => DG(22:0/24:0/0:0) + Phosphate; enzyme: Lipin 2
6. Nervonoyl-CoA + DG(22:0/24:0/0:0) => Coenzyme A + TG(22:0/24:0/24:1(15Z)); enzyme: Diacylglycerol O-acyltransferase (Dgat1)

## Linked pathways
Glycolysis via Dihydroxyacetone phosphate

## Proteins
Glycerol-3-phosphate dehydrogenase [NAD(+)] (Gpd1l, D3ZAP9); Glycerol-3-phosphate acyltransferase 2, mitochondrial (Gpat2, D3ZI76); 1-acylglycerol-3-phosphate O-acyltransferase 1; Lipin 2; Diacylglycerol O-acyltransferase 1 (Dgat1, Q9ERM3)

## Metabolites
Coenzyme A; DG(22:0/24:0/0:0); Dihydroxyacetone phosphate; Docosanoyl-CoA; Glycerol 3-phosphate; Hydrogen Ion; LPA(22:0/0:0); NAD; NADH; Nervonoyl-CoA; PA(22:0/24:0); Phosphate; TG(22:0/24:0/24:1(15Z)); Tetracosanoyl-CoA; Water

## References
PMID 15057822, PMID 22673903